One subsystem of iRH830_famine.smbl (St659/SodalisFBAEvolution), a genome-scale metabolic model of an organism or community that the file does not name: 9 reactions.
The model file names no subsystems; reactions are grouped by the subsystem or pathway that their identifiers have in BiGG, VMH, KEGG or MetaCyc, so a group may be only a fragment of its pathway.

1. Acetate kinase, EC 2.7.2.1, 2.7.2.15
   Acetate + ATP C10H12N5O13P3 ⇌ Acetyl phosphate + ADP C10H12N5O10P2  (cytosol)

2. Phosphotransacetylase, EC 2.3.1.8
   Acetyl-CoA + Phosphate ⇌ Acetyl phosphate + CoA  (cytosol)

3. Acetyl-CoA synthetase, EC 6.2.1.1
   Acetate + ATP C10H12N5O13P3 + CoA → Acetyl-CoA + AMP C10H12N5O7P + Diphosphate  (cytosol)

4. Acetaldehyde dehydrogenase (acetylating), EC 1.2.1.10
   Acetaldehyde + CoA + NAD+ ⇌ Acetyl-CoA + H+ + NADH  (cytosol)

5. Acetaldehyde dehydrogenase
   Acetyl-CoA + 2 H+ + 2 NADH ⇌ CoA + Ethanol + 2 NAD+  (cytosol)

6. Alcohol dehydrogenase (ethanol), EC 1.1.1.1, 1.1.1.71
   Ethanol + NAD+ → Acetaldehyde + H+ + NADH  (cytosol)

7. D-lactate dehydrogenase, EC 1.1.1.28
   D-Lactate + NAD+ ⇌ H+ + NADH + Pyruvate  (cytosol)

8. Pyruvate formate lyase, EC 2.3.1.54
   CoA + Pyruvate → Acetyl-CoA + Formate  (cytosol)

9. Oxaloacetate decarboxylase, EC 1.1.1.38, 1.1.1.40, 4.1.1.3
   H+ + Oxaloacetate → CO2 + Pyruvate  (cytosol)

Subsystem: Pyruvate metabolism